AGORA 1.03 Bacillus mycoides DSM 2048: Fatty acid oxidation
Organism: Bacillus mycoides DSM 2048
9 reactions and 9 genes.

- Acetyl-CoA + Butanoyl-CoA <-> 3-Oxohexanoyl-CoA + CoA in the cytosol. acetyl-CoA C-acyltransferase (butanoyl-CoA) (r) (EC 2.3.1.16, 2.3.1.9), encoded by g.2087.peg.5396 or (g.2087.peg.3273 or g.2087.peg.3084 or g.2087.peg.4842) or (g.2087.peg.3273 or g.2087.peg.3084 or g.2087.peg.4842).
- Acetyl-CoA + Hexanoyl-CoA (n-C6:0CoA) <-> 3-Oxooctanoyl-CoA + CoA in the cytosol. acetyl-CoA C-acyltransferase (hexanoyl-CoA) (r) (EC 2.3.1.9), encoded by g.2087.peg.5396 or (g.2087.peg.4842 or g.2087.peg.3084 or g.2087.peg.3273).
- Acetyl-CoA + Octanoyl-CoA (n-C8:0CoA) <-> 3-Oxodecanoyl-CoA + CoA in the cytosol. acetyl-CoA C-acyltransferase (octanoyl-CoA) (r) (EC 2.3.1.16, 2.3.1.9), encoded by g.2087.peg.5396 or (g.2087.peg.4842 or g.2087.peg.3273 or g.2087.peg.3084).
- Acetyl-CoA + Decanoyl-CoA (n-C10:0CoA) <-> 3-Oxododecanoyl-CoA + CoA in the cytosol. acetyl-CoA C-acyltransferase (decanoyl-CoA) (r) (EC 2.3.1.9), encoded by g.2087.peg.5396 or (g.2087.peg.4842 or g.2087.peg.3084 or g.2087.peg.3273).
- Acetyl-CoA + Dodecanoyl-CoA (n-C12:0CoA) <-> 3-Oxotetradecanoyl-CoA + CoA in the cytosol. acetyl-CoA C-acyltransferase (dodecanoyl-CoA) (r) (EC 2.3.1.16, 2.3.1.9), encoded by g.2087.peg.5396 or (g.2087.peg.3084 or g.2087.peg.3273 or g.2087.peg.4842).
- Acetyl-CoA + Tetradecanoyl-CoA (n-C14:0CoA) <-> 3-oxopalmitoyl-CoA(4-) + CoA in the cytosol. acetyl-CoA C-acyltransferase (tetradecanoyl-CoA) (r) (EC 2.3.1.155, 2.3.1.16, 2.3.1.9), encoded by g.2087.peg.5396 or (g.2087.peg.4842 or g.2087.peg.3273 or g.2087.peg.3084).
- Acetyl-CoA + ATP + Bicarbonate -> ADP + H+ + Malonyl-CoA + phosphate in the cytosol. Acetyl Coenzyme A Carboxylase (EC 6.4.1.2), encoded by 526997.3.peg.4432.
- acyl carrier protein + Malonyl-CoA <-> CoA + Malonyl-[acyl-carrier protein] in the cytosol. Malonyl Coenzyme A-Acp Transacylase (EC 2.3.1.-, 2.3.1.0, 2.3.1.39), encoded by 526997.3.peg.4432.
- acyl carrier protein + Acetyl-CoA <-> Acetyl-ACP + CoA in the cytosol. Acetyl Coenzyme A Acp Transacylase (EC 2.3.1.-, 2.3.1.179, 2.3.1.180), encoded by g.2087.peg.379 and (g.2087.peg.282 or g.2087.peg.1195 or g.2087.peg.1073).

Genes: g.2087.peg.5396, g.2087.peg.3273, g.2087.peg.3084, g.2087.peg.4842, 526997.3.peg.4432, g.2087.peg.379, g.2087.peg.282, g.2087.peg.1195, g.2087.peg.1073